Glycine, serine and threonine metabolism in an organism or community that the file does not name
Subsystem of workspaceTestingODEs30thAug (franciscozorrilla/Chalmers-iGEM2018), a genome-scale metabolic model of an organism or community that the file does not name. It holds 4 reactions.
The model file names no subsystems; reactions are grouped by the subsystem or pathway that their identifiers have in BiGG, VMH, KEGG or MetaCyc, so a group may be only a fragment of its pathway.

1. phosphoglycerate_dehydrogenase
   3-Phospho-D-glycerate + NAD+ ⇌ 3-Phosphohydroxypyruvate + NADH  (c_msi)

2. 3-Phosphoserine:2-oxoglutarate aminotransferase, EC 2.6.1.52
   2-Oxoglutarate + O-Phospho-L-serine ⇌ L-Glutamate + 3-Phosphonooxypyruvate  (c_msi)

3. 3-Phospho-D-glycerate:NAD+ 2-oxidoreductase
   3-Phospho-D-glycerate + NAD+ ⇌ NADH + 3-Phosphonooxypyruvate  (c_msi)

4. ATP:L-homoserine O-phosphotransferase
   ATP + L-Homoserine ⇌ ADP + O-Phospho-L-homoserine  (c_msi)